Intracellular demand in an organism or community that the file does not name
Subsystem of NL_bin_26_pep (JianfengLiu1/Biohydrogen_GEMs_iMeta), a genome-scale metabolic model of an organism or community that the file does not name. It holds 1 reaction.
The model file names no subsystems; reactions are grouped by the subsystem or pathway that their identifiers have in BiGG, VMH, KEGG or MetaCyc, so a group may be only a fragment of its pathway.

Boundary reactions, cytosol, leaves the system: 4-Hydroxy-benzyl alcohol.